Sulfolipid Biosynthesis in an organism or community that the file does not name
Subsystem of ModelinRefCondition_4mop_c (bgoli/cbmpy-dev), a genome-scale metabolic model of an organism or community that the file does not name. It holds 10 reactions.
The model file names no subsystems; reactions are grouped by the subsystem or pathway that their identifiers have in BiGG, VMH, KEGG or MetaCyc, so a group may be only a fragment of its pathway.

1. UDP-6-sulfo-6-deoxyglucose sulfohydrolase (SQD1), EC 3.13.1.1
   H+ + UDPglucose + Sulfite -> H2O + UDP-6-sulfoquinovose  (cytosol)

2. sulfoquinovosyltransferase  (n-C18_2) (SQD2_182_9_12)
   H2O + 1,2-Diacyl-sn-glycerol (dioctadec-9-12-dienoyl, n-C18_2) + UDP-6-sulfoquinovose -> H+ + UDP + Sulfoquinovosyldiacylglycerol (n-C18_2)  (cytosol)

3. sulfoquinovosyltransferase  (n-C18_0) (SQD2_180)
   H2O + 1,2-Diacyl-sn-glycerol (dioctadecanoyl, n-C18_0) + UDP-6-sulfoquinovose -> H+ + UDP + Sulfoquinovosyldiacylglycerol (n-C18_0)  (cytosol)

4. sulfoquinovosyltransferase  (n-C18_1) (SQD2_181_9)
   H2O + 1,2-Diacyl-sn-glycerol (dioctadec-9-enoyl, n-C18_1) + UDP-6-sulfoquinovose -> H+ + UDP + Sulfoquinovosyldiacylglycerol (n-C18_1)  (cytosol)

5. sulfoquinovosyltransferase  (n-C18_4) (SQD2_184_6_9_12_15)
   H2O + 1,2-Diacyl-sn-glycerol (dioctadec-6-9-12-15-tetraenoyl, n-C18_4) + UDP-6-sulfoquinovose -> H+ + UDP + Sulfoquinovosyldiacylglycerol (n-C18_4)  (cytosol)

6. sulfoquinovosyltransferase  (n-C18_3) (SQD2_183_9_12_15)
   H2O + 1,2-Diacyl-sn-glycerol (dioctadec-9-12-15-trienoyl, n-C18_3) + UDP-6-sulfoquinovose -> H+ + UDP + Sulfoquinovosyldiacylglycerol (n-C18_3)  (cytosol)

7. sulfoquinovosyltransferase  (n-C16_1) (SQD2_161)
   H2O + 1,2-Diacyl-sn-glycerol (dihexadec-9-enoyl, n-C16_1) + UDP-6-sulfoquinovose -> H+ + UDP + Sulfoquinovosyldiacylglycerol (n-C16_1)  (cytosol)

8. sulfoquinovosyltransferase  (n-C16_0) (SQD2_160)
   H2O + 1,2-Diacyl-sn-glycerol (dihexadecanoyl, n-C16_0) + UDP-6-sulfoquinovose -> H+ + UDP + Sulfoquinovosyldiacylglycerol (n-C16_0)  (cytosol)

9. sulfoquinovosyltransferase  (n-C18_1) (SQD2_181)
   H2O + 1,2-Diacyl-sn-glycerol (dioctadec-11-enoyl, n-C18_1) + UDP-6-sulfoquinovose -> H+ + UDP + Sulfoquinovosyldiacylglycerol (n-C18_1)  (cytosol)

10. sulfoquinovosyltransferase  (n-C18_3) (SQD2_183_6_9_12)
   H2O + 1,2-Diacyl-sn-glycerol (dioctadec-6-9-12-trienoyl, n-C18_3) + UDP-6-sulfoquinovose -> H+ + UDP + Sulfoquinovosyldiacylglycerol (n-C18_3)  (cytosol)